# Cardiolipin Biosynthesis CL(18:1(9Z)/18:1(11Z)/22:5(7Z,10Z,13Z,16Z,19Z)/16:1(9Z)) (SMP0079220, PW080236)

Organism: Bos taurus
Category: Metabolic

## Steps
1. NADH + Dihydroxyacetone phosphate + Hydrogen Ion => NAD + Glycerol 3-phosphate; catalyst: Glycerol-3-phosphate dehydrogenase [NAD(+)], cytoplasmic (GPD1)
2. Oleoyl-CoA + Glycerol 3-phosphate => Coenzyme A + LPA(18:1(9Z)/0:0); catalyst: Dihydroxyacetone phosphate acyltransferase (GNPAT)
3. LPA(18:1(9Z)/0:0) + cis-Vaccenoyl-CoA => Coenzyme A + PA(18:1(9Z)/18:1(11Z)); catalyst: 1-acyl-sn-glycerol-3-phosphate acyltransferase delta (AGPAT4)
4. Transport: PA(18:1(9Z)/18:1(11Z)) [Mitochondrial Outer Membrane] => PA(18:1(9Z)/18:1(11Z)) [Mitochondrial Inner Membrane]
5. Cytidine triphosphate + PA(18:1(9Z)/18:1(11Z)) => CDP-DG(18:1(9Z)/18:1(11Z)) + Pyrophosphate; catalyst: Phosphatidate cytidylyltransferase 2 (CDS2); EC 2.7.7.41
6. CDP-DG(18:1(9Z)/18:1(11Z)) + Glycerol 3-phosphate => Cytidine monophosphate + PGP(18:1(9Z)/18:1(11Z)); catalyst: CDP-diacylglycerol--glycerol-3-phosphate 3-phosphatidyltransferase, mitochondrial (PGS1); EC 2.7.8.5
7. Water + PGP(18:1(9Z)/18:1(11Z)) => PG(18:1(9Z)/18:1(11Z)) + Phosphate; catalyst: Protein tyrosine phosphatase, mitochondrial 1 (PTPMT1)
8. PG(18:1(9Z)/18:1(11Z)) + CDP-DG(22:5(7Z,10Z,13Z,16Z,19Z)/16:1(9Z)) => Cytidine monophosphate + CL(18:1(9Z)/18:1(11Z)/22:5(7Z,10Z,13Z,16Z,19Z)/16:1(9Z)); catalyst: CRLS1 protein (CRLS1)

## Linked pathways
Glycolysis via Dihydroxyacetone phosphate

## Proteins
Glycerol-3-phosphate dehydrogenase [NAD(+)], cytoplasmic (GPD1, Q5EA88); Phosphatidate cytidylyltransferase 2 (CDS2, A0JNC1); Dihydroxyacetone phosphate acyltransferase (GNPAT, A4IF87); CDP-diacylglycerol--glycerol-3-phosphate 3-phosphatidyltransferase, mitochondrial (PGS1, Q2KJ28); CRLS1 protein (CRLS1, A5PJS7); Protein tyrosine phosphatase, mitochondrial 1 (PTPMT1, Q2NKZ7); 1-acyl-sn-glycerol-3-phosphate acyltransferase delta (AGPAT4, Q5E9R2)

## Metabolites
CDP-DG(18:1(9Z)/18:1(11Z)); CDP-DG(22:5(7Z,10Z,13Z,16Z,19Z)/16:1(9Z)); CL(18:1(9Z)/18:1(11Z)/22:5(7Z,10Z,13Z,16Z,19Z)/16:1(9Z)); Coenzyme A; Cytidine monophosphate; Cytidine triphosphate; Dihydroxyacetone phosphate; Glycerol 3-phosphate; Hydrogen Ion; LPA(18:1(9Z)/0:0); NAD; NADH; Oleoyl-CoA; PA(18:1(9Z)/18:1(11Z)); PG(18:1(9Z)/18:1(11Z)); PGP(18:1(9Z)/18:1(11Z)); Phosphate; Pyrophosphate; Water; cis-Vaccenoyl-CoA

## Summary
Cardiolipin (CL) is an important component of the inner mitochondrial membrane where it constitutes about 20% of the total lipid composition. It is essential for the optimal function of numerous enzymes that are involved in mitochondrial energy metabolism. (Wikipedia) Cardiolipin biosynthesis occurs mainly in the mitochondria, but there also exists an alternative synthesis route for CDP-diacylglycerol that takes place in the endoplasmic reticulum. This second route may supplement this pathway. All membrane-localized enzymes are coloured dark green in the image. First, dihydroxyacetone phosphate (or glycerone phosphate) from glycolysis is used by the cytosolic enzyme glycerol-3-phosphate dehydrogenase [NAD(+)] to synthesize sn-glycerol 3-phosphate. Second, the mitochondrial outer membrane enzyme glycerol-3-phosphate acyltransferase esterifies an acyl-group to the sn-1 position of sn-glycerol 3-phosphate to form 1-acyl-sn-glycerol 3-phosphate (lysophosphatidic acid or LPA). Third, the enzyme 1-acyl-sn-glycerol-3-phosphate acyltransferase converts LPA into phosphatidic acid (PA or 1,2-diacyl-sn-glycerol 3-phosphate) by esterifying an acyl-group to the sn-2 position of the glycerol backbone. PA is then transferred to the inner mitochondrial membrane to continue cardiolipin synthesis. Fourth, magnesium-dependent phosphatidate cytidylyltransferase catalyzes the conversion of PA into CDP-diacylglycerol. Fifth, CDP-diacylglycerol--glycerol-3-phosphate 3-phosphatidyltransferase synthesizes phosphatidylglycerophosphate (PGP). Sixth, phosphatidylglycerophosphatase and protein-tyrosine phosphatase dephosphorylates PGP to form phosphatidylglycerol (PG). Last, cardiolipin synthase catalyzes the synthesis of cardiolipin by transferring a phosphatidyl group from a second CDP-diacylglycerol to PG. It requires a divalent metal cation cofactor.